anteiso-branched-chain fatty acid biosynthesis in Serinicoccus marinus
Subsystem of Serinicoccus-marinus (paromita98/RECONSTRUCTION-OF-GENOME-SCALE-METABOLIC-MODEL), a genome-scale metabolic model of Serinicoccus marinus. It holds 66 reactions and 10 genes.

- 2-Oxoglutarate + L-Leucine ⇌ L-Glutamate + 4MOP in the cytosol. L-Leucine:2-oxoglutarate aminotransferase (EC 2.6.1.42), encoded by NZ_CP043808_1_712920_713936.
- 2-Oxoglutarate + L-Valine ⇌ L-Glutamate + 3-Methyl-2-oxobutanoate in the cytosol. L-Valine:2-oxoglutarate aminotransferase (EC 2.6.1.42), encoded by NZ_CP043808_1_712920_713936.
- 2-Oxoglutarate + L-Isoleucine ⇌ L-Glutamate + 3MOP in the cytosol. L-Isoleucine:2-oxoglutarate aminotransferase (EC 2.6.1.42), encoded by NZ_CP043808_1_712920_713936.
- NAD + CoA + 3MOP → CO2 + NADH + 2-Methylbutyryl-CoA in the cytosol. (S)-3-methyl-2-oxopentanoate:NAD+ 2-oxidoreductase (CoA-methylbutanoylating) (EC 1.2.1.25), encoded by NZ_CP043808_1_2931275_2930286 or NZ_CP043808_1_3045970_3046938.
- NAD + CoA + 3-Methyl-2-oxobutanoate → CO2 + NADH + Isobutyryl-CoA in the cytosol. 3-methyl-2-oxobutanoate:NAD+ oxidoreductase (CoA-mehtylpropanoylating) (EC 1.2.1.25), encoded by NZ_CP043808_1_2931275_2930286 or NZ_CP043808_1_3045970_3046938.
- NAD + CoA + 4MOP → CO2 + NADH + Isovaleryl-CoA in the cytosol. 4-methyl-2-oxopentanoate:NAD+ oxidoreductase (CoA-mehtylpropanoylating) (EC 1.2.1.25), encoded by NZ_CP043808_1_2931275_2930286 or NZ_CP043808_1_3045970_3046938.
- H+ + NADH + (2E)-Dodecenoyl-[acp] → NAD + Dodecanoyl-ACP in the cytosol. Dodecanoyl-[acyl-carrier protein]:malonyl-CoA C-acyltransferase(decarboxylating, oxoacyl- and enoyl-reducing) (EC 2.3.1.86), encoded by NZ_CP043808_1_105929_107392 or NZ_CP043808_1_2447651_2446158 or NZ_CP043808_1_2898761_2900296.
- H+ + Dodecanoyl-ACP + Malonyl-acyl-carrierprotein- → CO2 + 3-oxotetradecanoyl-acp + ACP in the cytosol. dodecanoyl-[acyl-carrier-protein]:malonyl-[acyl-carrier-protein] C-acyltransferase (decarboxylating) (EC 2.3.1.180), encoded by NZ_CP043808_1_105929_107392 or NZ_CP043808_1_1947815_1948801 or NZ_CP043808_1_1949276_1950505 or NZ_CP043808_1_2447651_2446158 or NZ_CP043808_1_2898761_2900296.
- NADP + HMA ⇌ H+ + NADPH + 3-oxotetradecanoyl-acp in the cytosol. (3R)-3-Hydroxytetradecanoyl-[acyl-carrier-protein]:NADP+ oxidoreductase (EC 2.3.1.86), encoded by NZ_CP043808_1_105929_107392 or NZ_CP043808_1_1749293_1748589 or NZ_CP043808_1_2447651_2446158 or NZ_CP043808_1_2898761_2900296.
- H2O + Dodecanoyl-ACP → H+ + ACP + ddca in the cytosol. Dodecanoyl-[acyl-carrier-protein] hydrolase (EC 3.1.2.21), encoded by NZ_CP043808_1_206211_204019.
- (R)-3-Hydroxybutanoyl-[acyl-carrier protein] → H2O + But-2-enoyl-[acyl-carrier protein] in the cytosol. (3R)-3-Hydroxybutanoyl-[acyl-carrier-protein] hydro-lyase (EC 4.2.1.59, 4.2.1.58, 4.2.1.60, 4.2.1.61), no gene assigned.
- H+ + NADH + But-2-enoyl-[acyl-carrier protein] → NAD + Butyryl-ACP in the cytosol. Butyryl-[acyl-carrier protein]:malonyl-CoA C-acyltransferase(decarboxylating, oxoacyl- and enoyl-reducing) (EC 2.3.1.86), encoded by NZ_CP043808_1_105929_107392 or NZ_CP043808_1_2447651_2446158 or NZ_CP043808_1_2898761_2900296.
- H+ + Butyryl-ACP + Malonyl-acyl-carrierprotein- → CO2 + 3-Oxohexanoyl-[acp] + ACP in the cytosol. butyryl-[acyl-carrier protein]:malonyl-[acyl-carrier-protein] C-acyltransferase (decarboxylating) (EC 2.3.1.180), encoded by NZ_CP043808_1_105929_107392 or NZ_CP043808_1_1947815_1948801 or NZ_CP043808_1_1949276_1950505 or NZ_CP043808_1_2447651_2446158 or NZ_CP043808_1_2898761_2900296.
- NADP + D-3-Hydroxyhexanoyl-[acp] ⇌ H+ + NADPH + 3-Oxohexanoyl-[acp] in the cytosol. (3R)-3-Hydroxyhexanoyl-[acyl-carrier-protein]:NADP+ oxidoreductase (EC 2.3.1.86), encoded by NZ_CP043808_1_105929_107392 or NZ_CP043808_1_1749293_1748589 or NZ_CP043808_1_2447651_2446158 or NZ_CP043808_1_2898761_2900296.
- (R)-3-Hydroxyacyl-[acyl-carrier protein] ⇌ H2O + But-2-enoyl-[acyl-carrier protein] in the cytosol. 3-hydroxyacyl-[acyl-carrier-protein] dehydratase (n-C4:0) (EC 4.2.1.59, 4.2.1.58, 4.2.1.60, 4.2.1.61), no gene assigned.
- D-3-Hydroxyhexanoyl-[acp] ⇌ H2O + (2E)-Hexenoyl-[acp] in the cytosol. (3R)-3-Hydroxybutanoyl-[acyl-carrier-protein] hydro-lyase (EC 2.3.1.86), encoded by NZ_CP043808_1_105929_107392 or NZ_CP043808_1_2447651_2446158 or NZ_CP043808_1_2898761_2900296.
- H+ + NADH + (2E)-Hexenoyl-[acp] → NAD + Hexanoyl-ACP in the cytosol. Hexanoyl-[acyl-carrier protein]:malonyl-CoA C-acyltransferase(decarboxylating, oxoacyl- and enoyl-reducing) (EC 2.3.1.86), encoded by NZ_CP043808_1_105929_107392 or NZ_CP043808_1_2447651_2446158 or NZ_CP043808_1_2898761_2900296.
- H+ + Hexanoyl-ACP + Malonyl-acyl-carrierprotein- → CO2 + 3-oxooctanoyl-acp + ACP in the cytosol. hexanoyl-[acyl-carrier protein]:malonyl-[acyl-carrier-protein] C-acyltransferase (decarboxylating) (EC 2.3.1.180), encoded by NZ_CP043808_1_105929_107392 or NZ_CP043808_1_1947815_1948801 or NZ_CP043808_1_1949276_1950505 or NZ_CP043808_1_2447651_2446158 or NZ_CP043808_1_2898761_2900296.
- NADP + (R)-3-Hydroxyoctanoyl-[acyl-carrier protein] ⇌ H+ + NADPH + 3-oxooctanoyl-acp in the cytosol. (3R)-3-Hydroxyoctanoyl-[acyl-carrier-protein]:NADP+ oxidoreductase (EC 2.3.1.86), encoded by NZ_CP043808_1_105929_107392 or NZ_CP043808_1_1749293_1748589 or NZ_CP043808_1_2447651_2446158 or NZ_CP043808_1_2898761_2900296.
- H+ + NADPH + (2E)-Hexenoyl-[acp] → NADP + Hexanoyl-ACP in the cytosol. Hexanoyl-[acyl-carrier protein]:oxoacyl- and enoyl-reducing and thioester-hydrolysing) (EC 2.3.1.86, 2.3.1.85), encoded by NZ_CP043808_1_105929_107392 or NZ_CP043808_1_2447651_2446158 or NZ_CP043808_1_2898761_2900296.
- R-3-hydroxypalmitoyl-acyl-carrierprotein- ⇌ H2O + (2E)-Hexadecenoyl-[acp] in the cytosol. (3R)-3-Hydroxypalmitoyl-[acyl-carrier-protein] hydro-lyase (EC 2.3.1.86), encoded by NZ_CP043808_1_105929_107392 or NZ_CP043808_1_2447651_2446158 or NZ_CP043808_1_2898761_2900296.
- H+ + NADH + (2E)-Hexadecenoyl-[acp] → NAD + hexadecanoyl-acp in the cytosol. Hexadecanoyl-[acyl-carrier protein]:malonyl-CoA C-acyltransferase(decarboxylating, oxoacyl- and enoyl-reducing) (EC 2.3.1.86), encoded by NZ_CP043808_1_105929_107392 or NZ_CP043808_1_2447651_2446158 or NZ_CP043808_1_2898761_2900296.
- H+ + NADPH + (2E)-Hexadecenoyl-[acp] → NADP + hexadecanoyl-acp in the cytosol. Hexadecanoyl-[acyl-carrier protein:malonyl-CoA C-acyltransferase(decarboxylating, oxoacyl- and enoyl-reducing and thioester-hydrolysing) (EC 2.3.1.86, 2.3.1.85), encoded by NZ_CP043808_1_105929_107392 or NZ_CP043808_1_2447651_2446158 or NZ_CP043808_1_2898761_2900296.
- H+ + NADH + (2E)-Hexadecenoyl-[acp] → NAD + Palmitoyl-ACP in the cytosol. trans hexadecenoyl-[acp] reductase (EC 1.3.1.9), no gene assigned.
- H+ + NADPH + (2E)-Hexadecenoyl-[acp] ⇌ NADP + Palmitoyl-ACP in the cytosol. trans hexadecenoyl-[acp] reductase (NADPH, B-specific) (EC 1.3.1.10, 1.3.1.104, 1.3.1.39), no gene assigned.
- (R)-3-Hydroxyoctanoyl-[acyl-carrier protein] → H2O + (2E)-Octenoyl-[acp] in the cytosol. (3R)-3-Hydroxybutanoyl-[acyl-carrier-protein] hydro-lyase (EC 2.3.1.86), encoded by NZ_CP043808_1_105929_107392 or NZ_CP043808_1_2447651_2446158 or NZ_CP043808_1_2898761_2900296.
- H+ + NADH + (2E)-Octenoyl-[acp] → NAD + Octanoyl-ACP in the cytosol. Octanoyl-[acyl-carrier protein]:malonyl-CoA C-acyltransferase(decarboxylating, oxoacyl- and enoyl-reducing) (EC 2.3.1.86), encoded by NZ_CP043808_1_105929_107392 or NZ_CP043808_1_2447651_2446158 or NZ_CP043808_1_2898761_2900296.
- H+ + Octanoyl-ACP + Malonyl-acyl-carrierprotein- → CO2 + 3-oxodecanoyl-acp + ACP in the cytosol. Octanoyl-[acyl-carrier protein]:malonyl-[acyl-carrier-protein] C-acyltransferase (decarboxylating) (EC 2.3.1.180), encoded by NZ_CP043808_1_105929_107392 or NZ_CP043808_1_1947815_1948801 or NZ_CP043808_1_1949276_1950505 or NZ_CP043808_1_2447651_2446158 or NZ_CP043808_1_2898761_2900296.
- H+ + NADPH + 3-oxodecanoyl-acp → NADP + (R)-3-Hydroxydecanoyl-[acyl-carrier protein] in the cytosol. (3R)-3-Hydroxydecanoyl-[acyl-carrier-protein]:NADP+ oxidoreductase (EC 2.3.1.86), encoded by NZ_CP043808_1_105929_107392 or NZ_CP043808_1_1749293_1748589 or NZ_CP043808_1_2447651_2446158 or NZ_CP043808_1_2898761_2900296.
- (R)-3-Hydroxydecanoyl-[acyl-carrier protein] ⇌ H2O + (2E)-Decenoyl-[acp] in the cytosol. (3R)-3-Hydroxybutanoyl-[acyl-carrier-protein] hydro-lyase (EC 2.3.1.86), encoded by NZ_CP043808_1_105929_107392 or NZ_CP043808_1_2447651_2446158 or NZ_CP043808_1_2898761_2900296.
- H+ + NADH + (2E)-Decenoyl-[acp] → NAD + Decanoyl-ACP in the cytosol. Decanoyl-[acyl-carrier protein]:malonyl-CoA C-acyltransferase(decarboxylating, oxoacyl- and enoyl-reducing) (EC 2.3.1.86), encoded by NZ_CP043808_1_105929_107392 or NZ_CP043808_1_2447651_2446158 or NZ_CP043808_1_2898761_2900296.
- H+ + Decanoyl-ACP + Malonyl-acyl-carrierprotein- → CO2 + 3-oxododecanoyl-acp + ACP in the cytosol. Decanoyl-[acyl-carrier protein]:malonyl-[acyl-carrier-protein] C-acyltransferase (decarboxylating) (EC 2.3.1.180), encoded by NZ_CP043808_1_105929_107392 or NZ_CP043808_1_1947815_1948801 or NZ_CP043808_1_1949276_1950505 or NZ_CP043808_1_2447651_2446158 or NZ_CP043808_1_2898761_2900296.
- NADP + D-3-Hydroxydodecanoyl-[acp] ⇌ H+ + NADPH + 3-oxododecanoyl-acp in the cytosol. (3R)-3-Hydroxydodecanoyl-[acyl-carrier-protein]:NADP+ oxidoreductase (EC 2.3.1.86), encoded by NZ_CP043808_1_105929_107392 or NZ_CP043808_1_1749293_1748589 or NZ_CP043808_1_2447651_2446158 or NZ_CP043808_1_2898761_2900296.
- H2O + Decanoyl-ACP → H+ + ACP + Decanoate in the cytosol. fatty-acyl-ACP hydrolase (EC 3.1.2.14), no gene assigned.
- H+ + NADPH + (2E)-Decenoyl-[acp] → NADP + Decanoyl-ACP in the cytosol. Decanoyl-[acyl-carrier protein]:malonyl-CoA C-acyltransferase(decarboxylating, oxoacyl- and enoyl-reducing and thioester-hydrolysing) (EC 2.3.1.86, 2.3.1.85), encoded by NZ_CP043808_1_105929_107392 or NZ_CP043808_1_2447651_2446158 or NZ_CP043808_1_2898761_2900296.
- H2O + Octanoyl-ACP → H+ + ACP + octanoate in the cytosol. fatty-acyl-ACP hydrolase (EC 3.1.2.14), no gene assigned.
- H+ + NADPH + (2E)-Octenoyl-[acp] → NADP + Octanoyl-ACP in the cytosol. Octanoyl-[acyl-carrier protein]:malonyl-CoA C-acyltransferase(decarboxylating, oxoacyl- and enoyl-reducing and thioester-hydrolysing) (EC 2.3.1.86, 2.3.1.85), encoded by NZ_CP043808_1_105929_107392 or NZ_CP043808_1_2447651_2446158 or NZ_CP043808_1_2898761_2900296.
- HMA ⇌ H2O + (2E)-Tetradecenoyl-[acp] in the cytosol. (3R)-3-Hydroxypalmitoyl-[acyl-carrier-protein] hydro-lyase (EC 2.3.1.86), encoded by NZ_CP043808_1_105929_107392 or NZ_CP043808_1_2447651_2446158 or NZ_CP043808_1_2898761_2900296.
- H+ + NADH + (2E)-Tetradecenoyl-[acp] → NAD + Myristoyl-ACP in the cytosol. Tetradecanoyl-[acyl-carrier protein]:malonyl-CoA C-acyltransferase(decarboxylating, oxoacyl- and enoyl-reducing) (EC 2.3.1.86), encoded by NZ_CP043808_1_105929_107392 or NZ_CP043808_1_2447651_2446158 or NZ_CP043808_1_2898761_2900296.
- H+ + Myristoyl-ACP + Malonyl-acyl-carrierprotein- → CO2 + 3-oxohexadecanoyl-acp + ACP in the cytosol. Tetradecanoyl-[acyl-carrier protein]:malonyl-[acyl-carrier-protein] C-acyltransferase (decarboxylating) (EC 2.3.1.180), encoded by NZ_CP043808_1_105929_107392 or NZ_CP043808_1_1947815_1948801 or NZ_CP043808_1_1949276_1950505 or NZ_CP043808_1_2447651_2446158 or NZ_CP043808_1_2898761_2900296.
- NADP + R-3-hydroxypalmitoyl-acyl-carrierprotein- ⇌ H+ + NADPH + 3-oxohexadecanoyl-acp in the cytosol. (3R)-3-Hydroxypalmitoyl-[acyl-carrier-protein]:NADP+ oxidoreductase (EC 2.3.1.86), encoded by NZ_CP043808_1_105929_107392 or NZ_CP043808_1_1749293_1748589 or NZ_CP043808_1_2447651_2446158 or NZ_CP043808_1_2898761_2900296.
- H2O + Myristoyl-ACP → H+ + ACP + Myristic acid in the cytosol. fatty-acyl-ACP hydrolase (EC 3.1.2.14), no gene assigned.
- H+ + NADPH + (2E)-Tetradecenoyl-[acp] → NADP + Myristoyl-ACP in the cytosol. Tetradecanoyl-[acyl-carrier protein]:malonyl-CoA C-acyltransferase(decarboxylating, oxoacyl- and enoyl-reducing and thioester-hydrolysing) (EC 2.3.1.86, 2.3.1.85), encoded by NZ_CP043808_1_105929_107392 or NZ_CP043808_1_2447651_2446158 or NZ_CP043808_1_2898761_2900296.
- NADP + (R)-3-Hydroxybutanoyl-[acyl-carrier protein] ⇌ H+ + NADPH + Acetoacetyl-ACP in the cytosol. (3R)-3-Hydroxybutanoyl-[acyl-carrier protein]:NADP+ oxidoreductase (EC 2.3.1.86), encoded by NZ_CP043808_1_105929_107392 or NZ_CP043808_1_1749293_1748589 or NZ_CP043808_1_2447651_2446158 or NZ_CP043808_1_2898761_2900296.
- H+ + Malonyl-acyl-carrierprotein- + Acetyl-ACP → CO2 + Acetoacetyl-ACP + ACP in the cytosol. Acyl-[acyl-carrier-protein]:malonyl-[acyl-carrier-protein] C-acyltransferase (decarboxylating) (EC 2.3.1.180), encoded by NZ_CP043808_1_105929_107392 or NZ_CP043808_1_1947815_1948801 or NZ_CP043808_1_1949276_1950505 or NZ_CP043808_1_2447651_2446158 or NZ_CP043808_1_2898761_2900296.
- H+ + NADPH + (2E)-Dodecenoyl-[acp] → NADP + Dodecanoyl-ACP in the cytosol. Dodecanoyl-[acyl-carrier protein]: malonyl-CoA C-acyltransferase(decarboxylating, oxoacyl- and enoyl-reducing and thioester-hydrolysing) (EC 2.3.1.86, 2.3.1.85), encoded by NZ_CP043808_1_105929_107392 or NZ_CP043808_1_2447651_2446158 or NZ_CP043808_1_2898761_2900296.
- H+ + NADH + trans-2,3-Dehydroacyl-[acyl-carrier protein] → NAD + Acyl-[acyl-carrier protein] in the cytosol. acyl-[acyl-carrier-protein]:NAD+ oxidoreductase (EC 1.3.1.9), no gene assigned.
- H+ + NADPH + trans-2,3-Dehydroacyl-[acyl-carrier protein] → NADP + Acyl-[acyl-carrier protein] in the cytosol. Acyl-[acyl-carrier protein]:NADP+ oxidoreductase (A-specific) (EC 1.3.1.10, 1.3.1.104, 1.3.1.39), no gene assigned.
- R-3-hydroxypalmitoyl-acyl-carrierprotein- ⇌ H2O + 2-Hexadecenoyl-[acyl-carrier protein] in the cytosol. (3R)-3-Hydroxypalmitoyl-[acyl-carrier protein] hydro-lyase (EC 4.2.1.59, 4.2.1.58, 4.2.1.60, 4.2.1.61), no gene assigned.
- H+ + NADH + (2E)-Octadecenoyl-[acp] → NAD + Stearoyl-[acyl-carrier protein] in the cytosol. rxn07579 (EC 1.3.1.9), no gene assigned.
- H2O + Stearoyl-[acyl-carrier protein] → H+ + ACP + ocdca in the cytosol. RXN-9548 (EC 3.1.2.14), no gene assigned.
- H+ + NADPH + 3-oxo-cis-dodec-5-enoyl-[acyl-carrier protein] ⇌ NADP + (R)-3-hydroxy-cis-dodec-5-enoyl-[acyl-carrier protein] in the cytosol. 3-oxoacyl-[acyl-carrier-protein] reductase (n-C12:1) (EC 1.1.1.100), encoded by NZ_CP043808_1_1749293_1748589.
- (R)-3-hydroxy-cis-dodec-5-enoyl-[acyl-carrier protein] → H2O + trans-3-cis-5-dodecenoyl-[acyl-carrier protein] in the cytosol. 3-hydroxyacyl-[acyl-carrier-protein] dehydratase (n-C12:1) (EC 4.2.1.59, 4.2.1.58, 4.2.1.60, 4.2.1.61), no gene assigned.
- H+ + NADH + trans-3-cis-5-dodecenoyl-[acyl-carrier protein] ⇌ NAD + cis-dodec-5-enoyl-[acyl-carrier protein] in the cytosol. enoyl-[acyl-carrier-protein] reductase (NADH) (n-C12:1) (EC 1.3.1.9), no gene assigned.
- H+ + NADPH + 3-oxo-cis-myristol-7-eoyl-[acyl-carrier protein] ⇌ NADP + (R)-3-hydroxy-cis-myristol-7-eoyl-[acyl-carrier protein] in the cytosol. 3-oxoacyl-[acyl-carrier-protein] reductase (n-C14:1) (EC 1.1.1.100), encoded by NZ_CP043808_1_1749293_1748589.
- (R)-3-hydroxy-cis-myristol-7-eoyl-[acyl-carrier protein] → H2O + trans-3-cis-7-myristoleoyl-[acyl-carrier protein] in the cytosol. 3-hydroxyacyl-[acyl-carrier-protein] dehydratase (n-C14:1) (EC 4.2.1.59, 4.2.1.58, 4.2.1.60, 4.2.1.61), no gene assigned.
- H+ + NADH + trans-3-cis-7-myristoleoyl-[acyl-carrier protein] ⇌ NAD + Tetradecenoyl-ACP in the cytosol. enoyl-[acyl-carrier-protein] reductase (NADH) (n-C14:1) (EC 1.3.1.9), no gene assigned.
- H+ + NADPH + 3-oxo-cis-palm-9-eoyl-[acyl-carrier protein] ⇌ NADP + (R)-3-hydroxy-cis-palm-9-eoyl-[acyl-carrier protein] in the cytosol. 3-oxoacyl-[acyl-carrier-protein] reductase (n-C16:1) (EC 1.1.1.100), encoded by NZ_CP043808_1_1749293_1748589.
- (R)-3-hydroxy-cis-palm-9-eoyl-[acyl-carrier protein] → H2O + trans-3-cis-9-palmitoleoyl-[acyl-carrier protein] in the cytosol. 3-hydroxyacyl-[acyl-carrier-protein] dehydratase (n-C16:1) (EC 4.2.1.59, 4.2.1.58, 4.2.1.60, 4.2.1.61), no gene assigned.
- H+ + NADH + trans-3-cis-9-palmitoleoyl-[acyl-carrier protein] ⇌ NAD + Hexadecenoyl-ACP in the cytosol. enoyl-[acyl-carrier-protein] reductase (NADH) (n-C16:1) (EC 1.3.1.9), no gene assigned.
- H+ + NADPH + 3-Oxooctadecanoyl-[acyl-carrier protein] ⇌ NADP + R-3-Hydroxyoctadecanoyl-acyl-carrierprotein- in the cytosol. 3-oxoacyl-[acyl-carrier-protein] reductase (n-C18:0) (EC 1.1.1.100), encoded by NZ_CP043808_1_1749293_1748589.
- R-3-Hydroxyoctadecanoyl-acyl-carrierprotein- → H2O + trans-octadec-2-enoyl-[acyl-carrier protein] in the cytosol. 3-hydroxyacyl-[acyl-carrier-protein] dehydratase (n-C18:0) (EC 4.2.1.59, 4.2.1.58, 4.2.1.60, 4.2.1.61), no gene assigned.
- H+ + NADPH + 3-oxo-cis-vacc-11-enoyl-[acyl-carrier protein] ⇌ NADP + (R)-3-hydroxy-cis-vacc-11-enoyl-[acyl-carrier protein] in the cytosol. 3-oxoacyl-[acyl-carrier-protein] reductase (n-C18:1) (EC 1.1.1.100), encoded by NZ_CP043808_1_1749293_1748589.
- (R)-3-hydroxy-cis-vacc-11-enoyl-[acyl-carrier protein] → H2O + trans-3-cis-11-vacceoyl-[acyl-carrier protein] in the cytosol. 3-hydroxyacyl-[acyl-carrier-protein] dehydratase (n-C18:1) (EC 4.2.1.59, 4.2.1.58, 4.2.1.60, 4.2.1.61), no gene assigned.
- H+ + NADH + trans-3-cis-11-vacceoyl-[acyl-carrier protein] ⇌ NAD + Octadecenoyl-ACP in the cytosol. enoyl-[acyl-carrier-protein] reductase (NADH) (n-C18:1) (EC 1.3.1.9), no gene assigned.
- H2O + Octadecanoyl-ACP → H+ + ACP + ocdca in the cytosol. fatty-acyl-ACP hydrolase (EC 3.1.2.14), no gene assigned.